# Cardiolipin Biosynthesis CL(18:2(9Z,12Z)/18:0/20:3(11Z,14Z,17Z)/16:1(9Z)) (SMP0657208)

Organism: Rattus norvegicus
Category: Metabolite Pathway / Metabolic
Propagated by homology from SMP0217307

## Summary
Cardiolipin (CL) is an important component of the inner mitochondrial membrane where it constitutes about 20% of the total lipid composition. It is essential for the optimal function of numerous enzymes that are involved in mitochondrial energy metabolism (Wikipedia). Cardiolipin biosynthesis occurs mainly in the mitochondria, but there also exists an alternative synthesis route for CDP-diacylglycerol that takes place in the endoplasmic reticulum. This second route may supplement this pathway. All membrane-localized enzymes are coloured dark green in the image. First, dihydroxyacetone phosphate (or glycerone phosphate) from glycolysis is used by the cytosolic enzyme glycerol-3-phosphate dehydrogenase [NAD(+)] to synthesize sn-glycerol 3-phosphate. Second, the mitochondrial outer membrane enzyme glycerol-3-phosphate acyltransferase esterifies an acyl-group to the sn-1 position of sn-glycerol 3-phosphate to form 1-acyl-sn-glycerol 3-phosphate (lysophosphatidic acid or LPA). Third, the enzyme 1-acyl-sn-glycerol-3-phosphate acyltransferase converts LPA into phosphatidic acid (PA or 1,2-diacyl-sn-glycerol 3-phosphate) by esterifying an acyl-group to the sn-2 position of the glycerol backbone. PA is then transferred to the inner mitochondrial membrane to continue cardiolipin synthesis. Fourth, magnesium-dependent phosphatidate cytidylyltransferase catalyzes the conversion of PA into CDP-diacylglycerol. Fifth, CDP-diacylglycerol--glycerol-3-phosphate 3-phosphatidyltransferase synthesizes phosphatidylglycerophosphate (PGP). Sixth, phosphatidylglycerophosphatase and protein-tyrosine phosphatase dephosphorylates PGP to form phosphatidylglycerol (PG). Last, cardiolipin synthase catalyzes the synthesis of cardiolipin by transferring a phosphatidyl group from a second CDP-diacylglycerol to PG. It requires a divalent metal cation cofactor.

## References
PMID 15057822, PMID 22673903, PMID 15489334, PMID 15632090